# Protein export - Campylobacter coli RM5611
KEGG pathway ccoi03060
Organism: Campylobacter coli RM5611 (Prokaryotes > Bacteria > Campylobacterota > Campylobacter)
Genes are placed on KEGG's reference pathway by orthology. The organism may not use every step.
Class: Genetic Information Processing > Folding, sorting and degradation

[Genes]
YSU_08545: preprotein translocase subunit SecY [K03076]
YSU_06490: preprotein translocase subunit SecE [K03073]
YSU_07740: preprotein translocase subunit SecG [K03075]
YSU_03555: preprotein translocase subunit SecD [K03072]
secF (YSU_03560): preprotein translocase subunit SecF [K03074]
YSU_03550: preprotein translocase subunit YajC [K03210]
YSU_04680: insertase [K03217]
secA (YSU_04605): preprotein translocase subunit SecA [K03070; EC 7.4.2.8]
YSU_05455: signal recognition particle [K03106; EC 3.6.5.4]
YSU_02970: cell division protein FtsY [K03110]
YSU_03140: preprotein translocase subunit TatA [K03116]
YSU_02525: preprotein translocase subunit TatB [K03117]
YSU_02520: preprotein translocase subunit TatC [K03118]
YSU_04770: signal peptidase [K03100; EC 3.4.21.89]
YSU_07080: peptidase A8 [K03101; EC 3.4.23.36]
